Gut microbiome atlas model msp_0123: Porphyrin and chlorophyll metabolism
Organism: Prevotella sp. CAG:520 (metagenomic species pangenome msp_0123)
27 reactions.
The model file names no subsystems; reactions are grouped by the subsystem or pathway that their identifiers have in BiGG, VMH, KEGG or MetaCyc, so a group may be only a fragment of its pathway.

- 2 5-Aminolevulinate => 2 H2O + H+ + Porphobilinogen in the cytosol. 5-Aminolevulinate hydro-lyase(adding 5-aminolevulinate and (EC 4.2.1.24), no gene assigned.
- H2O + 4 Porphobilinogen => 4 NH3 + Hydroxymethylbilane in the cytosol. Porphobilinogen ammonia-lyase (polymerizing) (EC 2.5.1.61, 4.3.1.8), no gene assigned.
- Hydroxymethylbilane <=> H2O + UroporphyrinogenIII in the cytosol. Hydroxymethylbilane hydro-lyase(cyclizing) (EC 4.2.1.75), no gene assigned.
- 4 H+ + UroporphyrinogenIII <=> 4 CO2 + CoproporphyrinogenIII in the cytosol. Uroporphyrinogen-III carboxy-lyase (EC 4.1.1.37), no gene assigned.
- O2 + 2 H+ + CoproporphyrinogenIII => 2 H2O + 2 CO2 + ProtoporphyrinogenIX in the cytosol. Coproporphyrinogen:oxygen oxidoreductase(decarboxylating) (EC 1.3.3.3), no gene assigned.
- 2 S-Adenosyl-L-methionine + CoproporphyrinogenIII <=> 2 CO2 + 2 L-Methionine + ProtoporphyrinogenIX + 2 5'-Deoxyadenosine in the cytosol. coproporphyrinogen-III:S-adenosyl-L-methionine (EC 1.3.99.22), no gene assigned.
- Protoporphyrin + Fe2+ => Heme + 2 H+ in the cytosol. Protoporphyrin ferro-lyase (EC 4.99.1.1), no gene assigned.
- 5-Aminolevulinate <=> L-Glutamate1-semialdehyde in the cytosol. (S)-4-Amino-5-oxopentanoate 4,5-aminomutase (EC 5.4.3.8), no gene assigned.
- NADPH + H+ + L-Glutamyl-tRNA-Glu <=> NADP + L-Glutamate1-semialdehyde + tRNA-Glu in the cytosol. L-glutamate-semialdehyde: NADP+ (EC 1.2.1.70), no gene assigned.
- ATP + L-Glutamate + H+ + tRNA-Glu => PPi + AMP + L-Glutamyl-tRNA-Glu in the cytosol. L-Glutamate:tRNA(Glu) ligase (AMP-forming) (EC 6.1.1.17, 6.1.1.24), no gene assigned.
- Nicotinate ribonucleotide + Dimethylbenzimidazole <=> H+ + Niacin + alpha-Ribazole 5'-phosphate in the cytosol. Nicotinate-nucleotide:dimethylbenzimidazole (EC 2.4.2.21), no gene assigned.
- H2O + alpha-Ribazole 5'-phosphate => Phosphate + H+ + alpha-Ribazole in the cytosol. alpha-ribazole 5-phosphate phosphatase (EC 3.1.3.73), no gene assigned.
- 4 H+ + UroporphyrinogenI <=> 4 CO2 + CoproporphyrinogenI in the cytosol. Uroporphyrinogen I carboxy-lyase (EC 4.1.1.37), no gene assigned.
- S-Adenosyl-L-methionine + Precorrin 4 <=> S-Adenosyl-homocysteine + H+ + Precorrin 5 in the cytosol. S-adenosyl-L-methionine:precorrin-4 C11 methyltransferase (EC 2.1.1.133), no gene assigned.
- S-Adenosyl-L-methionine + Cobalt-precorrin 4 <=> S-Adenosyl-homocysteine + Cobalt-precorrin 5 in the cytosol. cobalt-precorrin-4 methyltransferase (EC 2.1.1.133), no gene assigned.
- Cobalt-precorrin 2 => 2 H+ + Co2+ + Sirohydrochlorin in the cytosol. sirohydrochlorin cobalt-lyase (EC 4.99.1.3), no gene assigned.
- H2O + ATP + Co2+ + Hydrogenobyrinate diamide <=> ADP + Phosphate + 2 H+ + Cob(II)yrinate diamide in the cytosol. cobaltochelatase (EC 6.6.1.2), no gene assigned.
- H+ + L-Threonine phosphate => CO2 + (R)-1-Aminopropan-2-yl phosphate in the cytosol. L-threonine-O-3-phosphate carboxy-lyase (EC 4.1.1.81), no gene assigned.
- ATP + (R)-1-Aminopropan-2-yl phosphate + Adenosylcobyric acid <=> ADP + Phosphate + 2 H+ + Adenosyl cobinamide phosphate in the cytosol. adenosylcobyric acid:(R)-1-aminopropan-2-yl phosphate ligase (EC 6.3.1.10), no gene assigned.
- ADP + H+ + Adenosyl cobinamide phosphate => ATP + Adenosyl cobinamide in the cytosol. Adenosyl cobinamide kinase (EC 2.7.1.156), no gene assigned.
- Triphosphate + Adenosyl cobinamide => ATP + Cobinamide in the cytosol. ATP:cobinamide Cobeta-adenosyltransferase (EC 2.5.1.17), no gene assigned.
- ADP + Phosphate + H+ + Adenosyl cobinamide => ATP + 1-Aminopropan-2-ol + Adenosylcobyric acid in the cytosol. adenosylcobyric acid:(R)-1-aminopropan-2-ol ligase (ADP-forming) (EC 6.3.1.10), no gene assigned.
- GTP + H+ + Adenosyl cobinamide phosphate <=> PPi + Adenosylcobinamide-GDP in the cytosol. Adenosyl cobinamide phosphate guanyltransferase (EC 2.7.7.62), no gene assigned.
- GDP + H+ + Adenosyl cobinamide phosphate => GTP + Adenosyl cobinamide in the cytosol. rxn04413 (EC 2.7.1.156), no gene assigned.
- H+ + Acetaldehyde + Cobalt-precorrin 5B => H2O + Cobalt-precorrin 5 in the cytosol. rxn07586 (EC 3.7.1.12), no gene assigned.
- ATP + Cbl <=> Calomide + Triphosphate in the cytosol. cob(I)alamin adenosyltransferase (EC 2.5.1.17), no gene assigned.
- Triphosphate + Adenosyl cobyrinate diamide => ATP + Cob(I)yrinate diamide in the cytosol. ATP:cob(I)yrinic acid-a,c-diamide Cobeta-adenosyltransferase (EC 2.5.1.17), no gene assigned.